Cardiolipin Biosynthesis CL(a-13:0/i-19:0/i-19:0/i-24:0) (SMP0047763, PW048669)

Organism: Homo sapiens
Category: Disease

Summary
Cardiolipin (CL) is an important component of the inner mitochondrial membrane where it constitutes about 20% of the total lipid composition. It is essential for the optimal function of numerous enzymes that are involved in mitochondrial energy metabolism. (Wikipedia) Cardiolipin biosynthesis occurs mainly in the mitochondria, but there also exists an alternative synthesis route for CDP-diacylglycerol that takes place in the endoplasmic reticulum. This second route may supplement this pathway. All membrane-localized enzymes are coloured dark green in the image. First, dihydroxyacetone phosphate (or glycerone phosphate) from glycolysis is used by the cytosolic enzyme glycerol-3-phosphate dehydrogenase [NAD(+)] to synthesize sn-glycerol 3-phosphate. Second, the mitochondrial outer membrane enzyme glycerol-3-phosphate acyltransferase esterifies an acyl-group to the sn-1 position of sn-glycerol 3-phosphate to form 1-acyl-sn-glycerol 3-phosphate (lysophosphatidic acid or LPA). Third, the enzyme 1-acyl-sn-glycerol-3-phosphate acyltransferase converts LPA into phosphatidic acid (PA or 1,2-diacyl-sn-glycerol 3-phosphate) by esterifying an acyl-group to the sn-2 position of the glycerol backbone. PA is then transferred to the inner mitochondrial membrane to continue cardiolipin synthesis. Fourth, magnesium-dependent phosphatidate cytidylyltransferase catalyzes the conversion of PA into CDP-diacylglycerol. Fifth, CDP-diacylglycerol--glycerol-3-phosphate 3-phosphatidyltransferase synthesizes phosphatidylglycerophosphate (PGP). Sixth, phosphatidylglycerophosphatase and protein-tyrosine phosphatase dephosphorylates PGP to form phosphatidylglycerol (PG). Last, cardiolipin synthase catalyzes the synthesis of cardiolipin by transferring a phosphatidyl group from a second CDP-diacylglycerol to PG. It requires a divalent metal cation cofactor. Newly synthesized cardiolipins undergo remodeling, a process carried out by the enzyme tafazzin. A mutated tafazzin gene disrupts this post-synthetic remodeling and causes Barth syndrome (BTHS), an X-linked human disease (PMID: 16973164). BTHS patients seem to lack acyl specificity and consequently, many potential cardiolipin species can exist (PMID: 16226238).

Proteins
Phosphatidate cytidylyltransferase 2 (CDS2, O95674); Cardiolipin synthase (CRLS1, Q9UJA2); CDP-diacylglycerol--glycerol-3-phosphate 3-phosphatidyltransferase, mitochondrial (PGS1, Q32NB8); Glycerol-3-phosphate acyltransferase 1, mitochondrial (GPAM, Q9HCL2); Glycerol-3-phosphate dehydrogenase [NAD(+)], cytoplasmic (GPD1, P21695); Phosphatidylglycerophosphatase and protein-tyrosine phosphatase 1 (PTPMT1, Q8WUK0); 1-acyl-sn-glycerol-3-phosphate acyltransferase epsilon (AGPAT5, Q9NUQ2)

Metabolites
Anteisotridecanoyl-CoA; CDP-DG(a-13:0/i-19:0); CDP-DG(i-19:0/i-24:0); CL(a-13:0/i-19:0/i-19:0/i-24:0); Coenzyme A; Cytidine monophosphate; Cytidine triphosphate; Dihydroxyacetone phosphate; Glycerol 3-phosphate; Hydrogen Ion; Isononadecanoyl-CoA; LPA(a-13:0/0:0); NAD; NADH; PA(a-13:0/i-19:0); PG(a-13:0/i-19:0); PGP(a-13:0/i-19:0); Phosphate; Pyrophosphate; Water

Steps
1. NADH + Dihydroxyacetone phosphate + Hydrogen Ion => NAD + Glycerol 3-phosphate; catalyst: Glycerol-3-phosphate dehydrogenase [NAD(+)], cytoplasmic (GPD1)
2. Anteisotridecanoyl-CoA + Glycerol 3-phosphate => Coenzyme A + LPA(a-13:0/0:0); catalyst: Glycerol-3-phosphate acyltransferase 1, mitochondrial (GPAM)
3. LPA(a-13:0/0:0) + Isononadecanoyl-CoA => Coenzyme A + PA(a-13:0/i-19:0); catalyst: 1-acyl-sn-glycerol-3-phosphate acyltransferase epsilon (AGPAT5)
4. Cytidine triphosphate + PA(a-13:0/i-19:0) => CDP-DG(a-13:0/i-19:0) + Pyrophosphate; catalyst: Phosphatidate cytidylyltransferase 2 (CDS2); EC 2.7.7.41
5. CDP-DG(a-13:0/i-19:0) + Glycerol 3-phosphate => Cytidine monophosphate + PGP(a-13:0/i-19:0); catalyst: CDP-diacylglycerol--glycerol-3-phosphate 3-phosphatidyltransferase, mitochondrial (PGS1); EC 2.7.8.5
6. Water + PGP(a-13:0/i-19:0) => PG(a-13:0/i-19:0) + Phosphate; catalyst: Phosphatidylglycerophosphatase and protein-tyrosine phosphatase 1 (PTPMT1)
7. PG(a-13:0/i-19:0) + CDP-DG(i-19:0/i-24:0) => Cytidine monophosphate + CL(a-13:0/i-19:0/i-19:0/i-24:0); catalyst: Cardiolipin synthase (CRLS1)

Linked pathways
Glycolysis via Dihydroxyacetone phosphate

References
PMID 16678169, PMID 21173190, PMID 22409430, PMID 18238778, PMID 16460752, PMID 24549054, PMID 7772607, PMID 14702039, PMID 17974005